One subsystem of reference_database_700 (csiro/PLUM), a genome-scale metabolic model of Pseudomonas aeruginosa PAO1: 4 reactions.
The model file names no subsystems; reactions are grouped by the subsystem or pathway that their identifiers have in BiGG, VMH, KEGG or MetaCyc, so a group may be only a fragment of its pathway.

reaction | equation | compartment | EC | gene rule | PMID
HMR 3478 | Phytanic acid [cytosol] => Phytanic acid [peroxisome] | several | - | - | -
Fatty acid intracellular transport | Arachidyl coenzyme A [cytosol] => Arachidyl coenzyme A [peroxisome] | several | - | - | -
HMR 1701 | 3alpha,7alpha-Dihydroxy-5beta-cholestanoyl-CoA [cytosol] => 3alpha,7alpha-Dihydroxy-5beta-cholestanoyl-CoA [peroxisome] | several | - | - | -
Fatty acyl-CoA peroxisomal transport via ABC system (16:0) | ATP [cytosol] + H2O [cytosol] + Palmitoyl-CoA (n-C16:0CoA) [cytosol] => Palmitoyl-CoA (n-C16:0CoA) [peroxisome] + ADP [cytosol] + H+ [cytosol] + Phosphate [cytosol] | several | - | - | -

Subsystem: Transport, Peroxisomal